bin11.mdl (vicru93/Community-scale-metabolic-modelling-in-AD): Ubiquinone and other terpenoid-quinone biosynthesis
Organism: an organism or community that the file does not name
11 reactions and 13 genes.
The model file names no subsystems; reactions are grouped by the subsystem or pathway that their identifiers have in BiGG, VMH, KEGG or MetaCyc, so a group may be only a fragment of its pathway.

reaction | equation | compartment | EC | gene rule | PMID
rxn03397_c0 | S-Adenosyl-L-methionine + 2-Octaprenyl-6-methoxy-1,4-benzoquinone → S-Adenosyl-homocysteine + H+ + 2-Octaprenyl-3-methyl-6-methoxy-1,4-benzoquinone | cytosol | 2.1.1.201 | bin11_IDBA_re-assembly_contigs.fa_assembly.RAST.CDS.1896 | -
L-Tyrosine:2-oxoglutarate aminotransferase | 2-Oxoglutarate + L-Tyrosine ⇌ L-Glutamate + p-hydroxyphenylpyruvate | cytosol | 2.6.1.9, 2.6.1.1, 2.6.1.5, 2.6.1.57 | (bin11_IDBA_re-assembly_contigs.fa_assembly.RAST.CDS.385 and bin11_IDBA_re-assembly_contigs.fa_assembly.RAST.CDS.385_mRNA and bin11_IDBA_re-assembly_contigs.fa_assembly.RAST.CDS.1395_mRNA and bin11_IDBA_re-assembly_contigs.fa_assembly.RAST.CDS.907 and bin11_IDBA_re-assembly_contigs.fa_assembly.RAST.CDS.1784_mRNA and bin11_IDBA_re-assembly_contigs.fa_assembly.RAST.CDS.1922 and bin11_IDBA_re-assembly_contigs.fa_assembly.RAST.CDS.1482_mRNA and bin11_IDBA_re-assembly_contigs.fa_assembly.RAST.CDS.1482 and bin11_IDBA_re-assembly_contigs.fa_assembly.RAST.CDS.1395 and bin11_IDBA_re-assembly_contigs.fa_assembly.RAST.CDS.1784 and bin11_IDBA_re-assembly_contigs.fa_assembly.RAST.CDS.1592 and bin11_IDBA_re-assembly_contigs.fa_assembly.RAST.CDS.3135) or (bin11_IDBA_re-assembly_contigs.fa_assembly.RAST.CDS.907 and bin11_IDBA_re-assembly_contigs.fa_assembly.RAST.CDS.1922 and bin11_IDBA_re-assembly_contigs.fa_assembly.RAST.CDS.1592 and bin11_IDBA_re-assembly_contigs.fa_assembly.RAST.CDS.3135) | -
rxn04674 | S-Adenosyl-L-methionine + Demethylphylloquinone → S-Adenosyl-homocysteine + H+ + Vitamin K1 | cytosol | 2.1.1.163 | bin11_IDBA_re-assembly_contigs.fa_assembly.RAST.CDS.1896 or bin11_IDBA_re-assembly_contigs.fa_assembly.RAST.CDS.1896 | -
all-trans-octaprenyl-diphosphate:4-hydroxybenzoate 3-octaprenyltransferase | 4-Hydroxybenzoate + Farnesylfarnesylgeraniol → 3-Octaprenyl-4-hydroxybenzoate + PPi + H+ | cytosol | 2.5.1.39, 2.5.1.- | - | -
3-octaprenyl-4-hydroxybenzoate carboxy-lyase | H+ + 3-Octaprenyl-4-hydroxybenzoate → CO2 + 2-Octaprenylphenol | cytosol | 4.1.1.- | - | -
Chorismate hydroxymutase | Chorismate → Isochorismate | cytosol | 5.4.4.2, 5.4.99.6 | - | -
2-succinyl-5-enolpyruvyl-6-hydroxy-3-cyclohexene-1-carboxylate synthase | Isochorismate + 2-Oxoglutarate + H+ → CO2 + 2-Succinyl-5-enolpyruvyl-6-hydroxy-3-cyclohexene-1-carboxylate | cytosol | 2.2.1.9 | - | -
2-succinyl-6-hydroxy-2,4-cyclohexadiene-1-carboxylate synthase | 2-Succinyl-5-enolpyruvyl-6-hydroxy-3-cyclohexene-1-carboxylate → SHCHC + Pyruvate | cytosol | 4.2.99.20 | - | -
(1R,6R)-6-hydroxy-2-succinylcyclohexa-2,4-diene-1-carboxylate hydrolyase (2-succinylbenzoate-forming) | SHCHC → H2O + Succinylbenzoate | cytosol | 4.2.1.113 | - | -
O-Succinylbenzoate:CoA ligase (AMP-forming) | Succinylbenzoate + ATP + CoA → PPi + AMP + H+ + Succinylbenzoyl-CoA | cytosol | 6.2.1.26 | - | -
S-adenosyl-L-methionine:3-(all-trans-octaprenyl)benzene-1,2-diol 2-O-methyltransferase | S-Adenosyl-L-methionine + 2-Octaprenyl-6-hydroxyphenol → S-Adenosyl-homocysteine + H+ + 2-Octaprenyl-6-methoxyphenol | cytosol | 2.1.1.222 | - | -